Phenylalanine, tyrosine and tryptophan biosynthesis in Lactococcus garvieae Lg2
Subsystem of KBase model GCF_000269945.1, a genome-scale metabolic model of Lactococcus garvieae Lg2. It holds 11 reactions and 7 genes.
The model file names no subsystems; reactions are grouped by the subsystem or pathway that their identifiers have in BiGG, VMH, KEGG or MetaCyc, so a group may be only a fragment of its pathway.

1. ATP:shikimate 3-phosphotransferase (rxn01739_c0), EC 2.7.1.71
   ATP + Shikimate <=> ADP + H+ + 3-phosphoshikimate  (cytosol)
   Genes: LCGL_RS12365

2. Phosphoenolpyruvate:3-phosphoshikimate 5-O-(1-carboxyvinyl)-transferase (rxn02476_c0), EC 2.5.1.19
   Phosphoenolpyruvate + 3-phosphoshikimate <=> Phosphate + 5-O--1-Carboxyvinyl-3-phosphoshikimate  (cytosol)
   Genes: LCGL_RS12360

3. 5-O-(1-Carboxyvinyl)-3-phosphoshikimate phosphate-lyase (chorismate-forming) (rxn01255_c0), EC 4.2.3.5
   5-O--1-Carboxyvinyl-3-phosphoshikimate => Phosphate + Chorismate  (cytosol)
   Genes: LCGL_RS12320

4. Chorismate pyruvatemutase (rxn01256_c0), EC 5.4.99.5
   Chorismate => Prephenate  (cytosol)

5. prephenate hydro-lyase (decarboxylating; phenylpyruvate-forming) (rxn01000_c0), EC 4.2.1.51, 4.2.1.91
   H+ + Prephenate => H2O + CO2 + Phenylpyruvate  (cytosol)

6. Prephenate:NADP+ oxidoreductase(decarboxylating) (rxn01269_c0), EC 1.3.1.13
   NADP + Prephenate => NADPH + CO2 + p-hydroxyphenylpyruvate  (cytosol)

7. chorismate pyruvate-lyase (amino-accepting; anthranilate-forming) (rxn00726_c0), EC 4.1.3.27
   NH3 + Chorismate => H2O + Pyruvate + H+ + Anthranilate  (cytosol)

8. Shikimate:NADP+ 3-oxidoreductase (rxn01740_c0), EC 1.1.1.25, 1.1.1.282
   NADP + Shikimate <=> NADPH + H+ + 3-Dehydroshikimate  (cytosol)
   Genes: LCGL_RS12295

9. Phosphoenolpyruvate:D-erythrose-4-phosphate C-(1-carboxyvinyl)transferase (phosphate hydrolysing, 2-carboxy-2-oxoethyl-forming) (rxn01332_c0), EC 2.5.1.54, 4.1.2.15
   H2O + Phosphoenolpyruvate + D-Erythrose4-phosphate => Phosphate + DAHP  (cytosol)
   Genes: LCGL_RS10360

10. 2-Dehydro-3-deoxy-D-arabino-heptonate 7-phosphate phosphate-lyase (cyclyzing) (rxn02212_c0), EC 4.2.3.4
   DAHP => Phosphate + 5-Dehydroquinate  (cytosol)
   Genes: LCGL_RS12300

11. 3-Dehydroquinate hydro-lyase (rxn02213_c0), EC 4.2.1.10
   5-Dehydroquinate => H2O + 3-Dehydroshikimate  (cytosol)
   Genes: LCGL_RS12830

Genes: LCGL_RS12365, LCGL_RS12300, LCGL_RS12295, LCGL_RS12320, LCGL_RS12360, LCGL_RS12830, LCGL_RS10360